Roseibacterium-elongatum (paromita98/RECONSTRUCTION-OF-GENOME-SCALE-METABOLIC-MODEL): UTP and CTP de novo biosynthesis
Organism: Roseicyclus elongatus
17 reactions and 3 genes.

- ATP + 2'-Deoxy-5-hydroxymethylcytidine-5'-diphosphate <-> ADP + 2'-Deoxy-5-hydroxymethylcytidine-5'-triphosphate in the cytosol. ATP:2'-deoxy-5-hydroxymethylcytidine-5'-diphosphate phosphotransferase (EC 2.7.4.6), encoded by NZ_CP004372_1_3064454_3064035.
- ATP + UDP <-> ADP + UTP in the cytosol. ATP:UDP phosphotransferase (EC 2.7.4.6), encoded by NZ_CP004372_1_3064454_3064035.
- NH3 + ATP + UTP -> Phosphate + 2 H+ + ADP + CTP in the cytosol. UTP:ammonia ligase(ADP-forming) (EC 6.3.4.2), encoded by NZ_CP004372_1_89902_91542.
- ATP + CDP <-> ADP + CTP in the cytosol. ATP:CDP phosphotransferase (EC 2.7.4.6), encoded by NZ_CP004372_1_3064454_3064035.
- H2O + ATP + L-Glutamine + UTP -> Phosphate + 2 H+ + ADP + L-Glutamate + CTP in the cytosol. UTP:L-glutamine amido-ligase (ADP-forming) (EC 6.3.4.2), encoded by NZ_CP004372_1_89902_91542.
- H+ + ATP + UMP <-> ADP + UDP in the cytosol. ATP:UMP phosphotransferase (EC 2.7.4.22, 2.7.4.14, 2.7.4.5), encoded by NZ_CP004372_1_2591331_2592023.
- ATP + GDP <-> ADP + GTP in the cytosol. ATP:GDP phosphotransferase (EC 2.7.4.6), encoded by NZ_CP004372_1_3064454_3064035.
- ATP + NDP <-> ADP + NTP in the cytosol. ATP:nucleoside-diphosphate phosphotransferase (EC 2.7.4.6), encoded by NZ_CP004372_1_3064454_3064035.
- H+ + ATP + CMP -> ADP + CDP in the cytosol. ATP:CMP phosphotransferase (EC 2.7.4.22, 2.7.4.14, 2.7.4.5), encoded by NZ_CP004372_1_2591331_2592023.
- ATP + IDP <-> ADP + ITP in the cytosol. ATP:IDP phosphotransferase (EC 2.7.4.6), encoded by NZ_CP004372_1_3064454_3064035.
- ATP + dADP <-> ADP + dATP in the cytosol. ATP:dADP phosphotransferase (EC 2.7.4.6), encoded by NZ_CP004372_1_3064454_3064035.
- H+ + ATP + dCMP <-> ADP + dCDP in the cytosol. ATP:dCMP phosphotransferase (EC 2.7.4.22, 2.7.4.14, 2.7.4.5), encoded by NZ_CP004372_1_2591331_2592023.
- ATP + dCDP <-> ADP + dCTP in the cytosol. ATP:dCDP phosphotransferase (EC 2.7.4.6), encoded by NZ_CP004372_1_3064454_3064035.
- ATP + dGDP <-> ADP + dGTP in the cytosol. ATP:dGDP phosphotransferase (EC 2.7.4.6), encoded by NZ_CP004372_1_3064454_3064035.
- ATP + dTDP <-> ADP + TTP in the cytosol. ATP:dTDP phosphotransferase (EC 2.7.4.6), encoded by NZ_CP004372_1_3064454_3064035.
- ATP + dUDP <-> ADP + dUTP in the cytosol. ATP:dUDP phosphotransferase (EC 2.7.4.6), encoded by NZ_CP004372_1_3064454_3064035.
- ATP + dIDP <-> ADP + dITP in the cytosol. ATP:dIDP phosphotransferase (EC 2.7.4.6), encoded by NZ_CP004372_1_3064454_3064035.

Genes: NZ_CP004372_1_3064454_3064035, NZ_CP004372_1_2591331_2592023, NZ_CP004372_1_89902_91542